One subsystem of bigg_universe (cdanielmachado/carveme), a genome-scale metabolic model of an organism or community that the file does not name: 5 reactions.
The model file names no subsystems; reactions are grouped by the subsystem or pathway that their identifiers have in BiGG, VMH, KEGG or MetaCyc, so a group may be only a fragment of its pathway.

- Beta-1,3/1,4-glucan (Barley, n=4, Glc beta1->3,4 Glc) + 3 H2O <-> 4 D-Glucose in the cytosol. Glucan hydrolysis by beta-1,4- and beta-1,3 glucosidase, no gene assigned. MetaNetX MNXR100270.
- Beta-1,3/1,4-glucan (Barley, n=6, Glc beta1->3,4 Glc) + 5 H2O <-> 6 D-Glucose in the cytosol. Glucan hydrolysis by beta-1,4- and beta-1,3 glucosidase, no gene assigned. MetaNetX MNXR100271.
- Beta-1,3/1,4-glucan (Barley, n=1500, Glc beta1->3,4 Glc) + 249 H2O <-> 250 Beta-1,3/1,4-glucan (Barley, n=6, Glc beta1->3,4 Glc) in the extracellular space. Glucan hydrolysis by beta-1,4- and beta-1,3 glucosidase, no gene assigned. MetaNetX MNXR100272.
- Beta-1,3/1,4-glucan (Barley, n=1500, Glc beta1->3,4 Glc) + 309 H2O <-> 180 Beta-1,3/1,4-glucan (Barley, n=4, Glc beta1->3,4 Glc) + 130 Beta-1,3/1,4-glucan (Barley, n=6, Glc beta1->3,4 Glc) in the extracellular space. Glucan hydrolysis by beta-1,4- and beta-1,3 glucosidase, no gene assigned. MetaNetX MNXR100273.
- Beta-1,3/1,4-glucan (Barley, n=1500, Glc beta1->3,4 Glc) + 374 H2O <-> 375 Beta-1,3/1,4-glucan (Barley, n=4, Glc beta1->3,4 Glc) in the extracellular space. Glucan hydrolysis by beta-1,4- and beta-1,3 glucosidase, no gene assigned. MetaNetX MNXR100274.

Subsystem: Glucan Metabolism